Reactions with no subsystem in Escherichia coli P0299917 9
Subsystem of AGORA2 Escherichia coli P0299917 9, a genome-scale metabolic model of Escherichia coli P0299917 9, version 2.01. It holds 38 reactions and 12 genes.

1. ATP synthase (four protons for one ATP), periplasmatic (ATPS4pp)
   ADP [cytosol] + 4 proton [periplasm] + hydrogenphosphate [cytosol] -> ATP [cytosol] + Water [cytosol] + 3 proton [cytosol]

2. cytochrome oxidase bd (ubiquinol-8: 2 protons), periplasmatic (CYTBDpp)
   2 proton [cytosol] + 0.5 O2 [cytosol] + Ubiquinol-8 [cytosol] -> Water [cytosol] + 2 proton [periplasm] + Ubiquinone-8 [cytosol]

3. formate dehydrogenase (quinone-8: 2 protons), periplasmatic (FDH2pp)
   Formate [cytosol] + 3 proton [cytosol] + Ubiquinone-8 [cytosol] -> Carbon dioxide [cytosol] + 2 proton [periplasm] + Ubiquinol-8 [cytosol]

4. FMNH2-dependent monooxygenase (FDMO), EC 1.14.14.5
   Reduced FMN + Isethionic acid + O2 -> FMN + glycolaldehyde + Water + proton + Sulfite  (cytosol)
   Genes: ECP02999179_RS07995
   MetaNetX MNXR82815

5. FMNH2-dependent monooxygenase (methanesulfonate) (FDMO2), EC 1.14.14.34, 1.14.14.5, 1.14.14.
   Reduced FMN + methanesulfonate + O2 -> formaldehyde + FMN + Water + proton + Sulfite  (cytosol)
   Genes: ECP02999179_RS07995
   MetaNetX MNXR82816

6. FMNH2-dependent monooxygenase (ethanesulfonate) (FDMO3)
   ethanesulfonate + Reduced FMN + O2 -> Acetaldehyde + FMN + Water + proton + Sulfite  (cytosol)
   Genes: ECP02999179_RS07995
   MetaNetX MNXR82817

7. FMNH2-dependent monooxygenase (butanesulfonate) (FDMO4), EC 1.14.14.5
   butanesulfonate + Reduced FMN + O2 -> Butanal + FMN + Water + proton + Sulfite  (cytosol)
   Genes: ECP02999179_RS07995
   MetaNetX MNXR82818

8. FMN-dependent monooxygenase (hexanesulfonate) (FDMO5)
   Reduced FMN + hexanesulfonate + O2 -> FMN + Water + proton + hexanal + Sulfite  (cytosol)
   Genes: ECP02999179_RS07995
   MetaNetX MNXR94327

9. FMNH2-dependent monooxygenase (sulfoacetate) (FDMO6)
   Reduced FMN + O2 + sulfoacetate -> FMN + glyoxylate + Water + proton + Sulfite  (cytosol)
   Genes: ECP02999179_RS07995
   MetaNetX MNXR82820

10. frdo (FRDO), EC 1.18.1.2
   Reduced ferredoxin + Nicotinamide adenine dinucleotide phosphate -> Oxidized ferredoxin + proton + Nicotinamide adenine dinucleotide phosphate - reduced  (cytosol)
   Genes: ECP02999179_RS24840

11. hydrogen:ferredoxin oxidoreductase (HYD4), EC 1.12.7.2
   Reduced ferredoxin -> Oxidized ferredoxin + Hydrogen  (cytosol)

12. hydrogenase (ubiquinone-8: 2 protons), periplasmatic (HYD1pp)
   Hydrogen [cytosol] + 2 proton [cytosol] + Ubiquinone-8 [cytosol] -> 2 proton [periplasm] + Ubiquinol-8 [cytosol]

13. Hydrogenase (menaquinone8: 2 protons), periplasmatic (HYD2pp)
   Hydrogen [cytosol] + 2 proton [cytosol] + Menaquinone 8 [cytosol] -> 2 proton [periplasm] + Menaquinol 8 [cytosol]

14. Cytochrome oxidase, proton pump (Menaquinol), periplasmatic (CYOmqpp)
   4 proton [cytosol] + Menaquinol 8 [cytosol] + 0.5 O2 [cytosol] -> Water [cytosol] + 4 proton [periplasm] + Menaquinone 8 [cytosol]

15. NADH dehydrogenase (menaquinone-8 & 0 protons) (NADH10), EC 1.6.5.3
   proton + Menaquinone 8 + Nicotinamide adenine dinucleotide - reduced -> Menaquinol 8 + Nicotinamide adenine dinucleotide  (cytosol)
   Genes: ECP02999179_RS09635
   MetaNetX MNXR83428

16. cytochrome oxidase bd (menaquinol-8: 2 protons), periplasmatic (CYTBD2pp)
   2 proton [cytosol] + Menaquinol 8 [cytosol] + 0.5 O2 [cytosol] -> Water [cytosol] + 2 proton [periplasm] + Menaquinone 8 [cytosol]

17. bio1
   0.0079397 10-Formyltetrahydrofolate + 0.0079397 2-Demethylmenaquinone 8 + 0.0079397 5-Methyltetrahydrofolate + 0.0079397 acyl carrier protein + 0.0018061 Peptidoglycan polymer (n subunits) + 0.0079397 Adenosylcobalamin + 0.26756 L-alanine + 0.0079397 S-Adenosyl-L-methionine + 0.1934 L-arginine + 0.14833 L-asparagine + 0.14833 L-aspartate + 41.2914 ATP + 0.0079397 calcium(2+) + 0.0079397 Chloride + 0.0085871 cardiolipin (tetraoctadecanoyl, n-C18:0) + 0.0085871 cardiolipin (14-methyl-hexadecanoyl, anteiso-C17) + 0.0085871 cardiolipin (15-methyl-hexadecanoyl, iso-C17) + 0.0079397 Coenzyme A + 0.0079397 Co2+ + 0.025039 core oligosaccharide lipid A + 0.026124 CTP + 0.0079397 Cu2+ + 0.056954 L-cysteine + 0.013302 dATP + 0.013571 dCTP + 0.013571 dGTP + DNA replication + 0.013302 dTTP + 0.0079397 Flavin adenine dinucleotide oxidized + 0.0079397 Fe2+ + 0.0079397 Fe3+ + 0.261 L-glutamine + 0.261 L-glutamate + 0.40933 Glycine + 0.0079397 Reduced glutathione + 0.042403 GTP + 41.257 proton + 0.081948 L-histidine + 0.27043 L-isoleucine + 0.0079397 potassium + 0.02504 KDO(2)-lipid IV(A) with laurate + 0.34746 L-leucine + 0.3237 L-lysine + 0.1135 L-methionine + 0.0079397 magnesium + 0.0079397 Mn2+ + 0.0079397 Menaquinone 8 + 0.0079397 Nicotinamide adenine dinucleotide + 0.0079397 Nicotinamide adenine dinucleotide phosphate + 0.0085871 phosphatidylethanolamine (dioctadecanoyl, n-C18:0) + 0.0085871 Phosphatidylethanolamine (14-methyl-hexadecanoyl, anteiso-C17) + 0.0085871 Phosphatidylethanolamine (15-methyl-hexadecanoyl, iso-C17) + 0.0085871 Phosphatidylglycerol (dioctadecanoyl, n-C18:0) + 0.0085871 Phosphatidylglycerol (14-methyl-hexadecanoyl, anteiso-C17) + 0.0085871 Phosphatidylglycerol (15-methyl-hexadecanoyl, iso-C17) + 0.17619 L-phenylalanine + 0.0079397 Protoheme + 0.16103 L-proline + Protein biosynthesis + 0.0079397 Putrescine + 0.0079397 Pyridoxal 5-phosphate + 0.0079397 Ubiquinone-8 + 0.0079397 Riboflavin + RNA transcription + 0.21675 L-serine + 0.0079397 Siroheme + 0.0079397 sulfate + 0.0079397 Spermidine + 0.0079397 5,6,7,8-Tetrahydrofolate + 0.0079397 Thiamine diphosphate + 0.18684 L-threonine + 0.054496 L-tryptophan + 0.11104 L-tyrosine + 0.0018061 Undecaprenyl diphosphate + 0.028225 UTP + 0.30772 L-valine + 0.0079397 Zinc -> 0.0072242 Peptidoglycan polymer (n-1 subunits) + 41.257 ADP + 0.0079397 apoprotein + Produced biomass + 0.0079397 Cobinamide + 0.0079397 5,6-Dimethylbenzimidazole + 45.354 Water + 41.2491 hydrogenphosphate + 0.18489 Diphosphate  (cytosol)

18. Dimethyl sulfoxide reductase (Menaquinol 8) (DMSOR1), EC 1.8.5.3
   Dimethyl sulfoxide + Menaquinol 8 -> Dimethyl sulfide + Water + Menaquinone 8  (cytosol)
   Genes: ECP02999179_RS07580 and ECP02999179_RS07570 and ECP02999179_RS07575
   MetaNetX MNXR26703

19. Dimethyl sulfoxide reductase (Menaquinol), periplasmatic (DMSORmqpp)
   Dimethyl sulfoxide [periplasm] + Menaquinol 8 [cytosol] -> Dimethyl sulfide [periplasm] + Water [periplasm] + Menaquinone 8 [cytosol]

20. Ammonia-forming cytochrome c nitrite reductase, periplasmic (Menaquinol), periplasmatic (NO2rPmqpp)
   2 proton [periplasm] + 3 Menaquinol 8 [cytosol] + Nitrite [periplasm] -> 2 Water [periplasm] + 3 Menaquinone 8 [cytosol] + Ammonium [periplasm]

21. Nitrate reductase (Menaquinol-8), periplasmatic (NO3R2pp)
   2 proton [cytosol] + Menaquinol 8 [cytosol] + Nitrate [cytosol] -> Water [cytosol] + 2 proton [periplasm] + Menaquinone 8 [cytosol] + Nitrite [cytosol]

22. nitrite Reductase (NADH) (NTRIR2x), EC 1.7.1.15
   5 proton + 3 Nicotinamide adenine dinucleotide - reduced + Nitrite -> 2 Water + 3 Nicotinamide adenine dinucleotide + Ammonium  (cytosol)
   Genes: 1116055.3.4216_51.peg
   MetaNetX MNXR83471

23. Nitrite reductase (NADP) (NTRIR2y), EC 1.7.1.4
   5 proton + 3 Nicotinamide adenine dinucleotide phosphate - reduced + Nitrite -> 2 Water + 3 Nicotinamide adenine dinucleotide phosphate + Ammonium  (cytosol)
   Genes: 1116055.3.4216_51.peg
   MetaNetX MNXR83472

24. Cytochrome c nitrite reductase (NTRIR5), EC 1.7.2.2
   6 Ferricytochrome c + 2 Water + Ammonium <-> 6 Ferrocytochrome C + 8 proton + Nitrite  (cytosol)
   Genes: ECP02999179_RS25675
   MetaNetX MNXR93873

25. Respiratory nitrate reductase, periplasmic (Menaquinol), periplasmatic (NO3rPmqpp)
   Menaquinol 8 [cytosol] + Nitrate [periplasm] -> Water [periplasm] + Menaquinone 8 [cytosol] + Nitrite [periplasm]

26. Ammonia-forming cytochrome c nitrite reductase, periplasmic (Ubiquinol), periplasmatic (NO2rPuqpp)
   2 proton [periplasm] + Nitrite [periplasm] + 3 Ubiquinol-8 [cytosol] -> 2 Water [periplasm] + Ammonium [periplasm] + 3 Ubiquinone-8 [cytosol]

27. Trimethylamine N-oxide reductase (menaquinol 8) (TMAOR1), EC 1.6.6.9
   proton + Menaquinol 8 + Trimethylamine N-oxide -> Water + Menaquinone 8 + trimethylamine  (cytosol)
   Genes: ECP02999179_RS07575 and ECP02999179_RS07570 and ECP02999179_RS07580
   MetaNetX MNXR26708

28. Trimethylamine N-oxide reductase menaquinol 8 (extracellular) irreversible, periplasmatic (TMAOR1epp)
   proton [periplasm] + Menaquinol 8 [cytosol] + Trimethylamine N-oxide [periplasm] -> Water [periplasm] + Menaquinone 8 [cytosol] + trimethylamine [periplasm]

29. Trimethylamine N-oxide reductase demethylmenaquinol 8 (extracellular), periplasmatic (TMAOR2epp)
   2-Demethylmenaquinol 8 [cytosol] + proton [periplasm] + Trimethylamine N-oxide [periplasm] <-> 2-Demethylmenaquinone 8 [cytosol] + Water [periplasm] + trimethylamine [periplasm]

30. Hydrogenase (Demethylmenaquinone-8: 2 protons) (HYD3), EC 1.12.99.6
   2-Demethylmenaquinone 8 + Hydrogen -> 2-Demethylmenaquinol 8  (cytosol)
   Genes: (ECP02999179_RS19605 or ECP02999179_RS08390) and (ECP02999179_RS19590 or ECP02999179_RS08395)
   MetaNetX MNXR69268

31. Dimethyl sulfoxide reductase (Demethylmenaquinol 8) (DMSOR2), EC 1.8.5.3
   2-Demethylmenaquinol 8 + Dimethyl sulfoxide -> 2-Demethylmenaquinone 8 + Dimethyl sulfide + Water  (cytosol)
   Genes: ECP02999179_RS07575 and ECP02999179_RS07570 and ECP02999179_RS07580
   MetaNetX MNXR26772

32. NADH dehydrogenase (demethylmenaquinone-8 & 0 protons) (NADH9), EC 1.6.5.3
   2-Demethylmenaquinone 8 + proton + Nicotinamide adenine dinucleotide - reduced -> 2-Demethylmenaquinol 8 + Nicotinamide adenine dinucleotide  (cytosol)
   Genes: ECP02999179_RS09635
   MetaNetX MNXR26765

33. Dimethyl sulfoxide reductase (2-demethylmenaquinone), periplasmatic (DMSORdmqpp)
   2-Demethylmenaquinol 8 [cytosol] + Dimethyl sulfoxide [periplasm] -> 2-Demethylmenaquinone 8 [cytosol] + Dimethyl sulfide [periplasm] + Water [periplasm]

34. Trimethylamine N-oxide reductase (demethylmenaquinol 8) (TMAOR2), EC 1.6.6.9
   2-Demethylmenaquinol 8 + proton + Trimethylamine N-oxide -> 2-Demethylmenaquinone 8 + Water + trimethylamine  (cytosol)
   Genes: ECP02999179_RS07575 and ECP02999179_RS07570 and ECP02999179_RS07580
   MetaNetX MNXR26771

35. NADH dehydrogenase (ubiquinone-8 ) (NADH5), EC 1.6.5.3
   proton + Nicotinamide adenine dinucleotide - reduced + Ubiquinone-8 -> Nicotinamide adenine dinucleotide + Ubiquinol-8  (cytosol)
   Genes: ECP02999179_RS09635
   MetaNetX MNXR83430

36. NADH dehydrogenase (ubiquinone-8 & 3.5 protons), periplasmatic (NADH6pp)
   4.5 proton [cytosol] + Nicotinamide adenine dinucleotide - reduced [cytosol] + Ubiquinone-8 [cytosol] -> 3.5 proton [periplasm] + Nicotinamide adenine dinucleotide [cytosol] + Ubiquinol-8 [cytosol]

37. Nitrate reductase (Ubiquinol-8), periplasmatic (NO3R1pp)
   2 proton [cytosol] + Nitrate [cytosol] + Ubiquinol-8 [cytosol] -> Water [cytosol] + 2 proton [periplasm] + Nitrite [cytosol] + Ubiquinone-8 [cytosol]

38. Respiratory nitrate reductase, periplasmic (Ubiquinol), periplasmatic (NO3rPuqpp)
   Nitrate [periplasm] + Ubiquinol-8 [cytosol] -> Water [periplasm] + Nitrite [periplasm] + Ubiquinone-8 [cytosol]

Genes: ECP02999179_RS07580, ECP02999179_RS07570, ECP02999179_RS07575, ECP02999179_RS07995, ECP02999179_RS24840, ECP02999179_RS19605, ECP02999179_RS08390, ECP02999179_RS19590, ECP02999179_RS08395, ECP02999179_RS09635, 1116055.3.4216_51.peg, ECP02999179_RS25675